One subsystem of 1150773.3 (emmamglass/PATHGENN), a genome-scale metabolic model of Streptococcus pyogenes JRS4: 5 reactions and 3 genes.
The model file names no subsystems; reactions are grouped by the subsystem or pathway that their identifiers have in BiGG, VMH, KEGG or MetaCyc, so a group may be only a fragment of its pathway.
Gene identifiers with a prefix, such as spm:spyM18_1965, appear to be sequence matches in KEGG and can belong to other species.

reaction | equation | compartment | EC | gene rule | PMID
Rxnbwi-11.D | Pyridoxal + ATP <=> Pyridoxal phosphate + ADP + H+ | cytosol | 2.7.1.35 | spm:spyM18_1965 or spg:SpyM3_0849 | -
2.7.1.35 (Plastidal) | Pyridoxol + ATP <=> Pyridoxine phosphate + ADP + H+ | cytosol | 2.7.1.-, 2.7.1.35 | spm:spyM18_1965 or spg:SpyM3_0849 | -
2.7.1.35 (Plastidal) | PM + ATP <=> Pyridoxamine phosphate + ADP + H+ | cytosol | 2.7.1.35 | spm:spyM18_1965 or spg:SpyM3_0849 | -
NAD-dependent threonine 4-phosphate dehydrogenase | 4-(Phosphonooxy)-threonine + NAD <=> 2-Amino-3-oxo-4-phosphonooxybutyrate + NADH + H+ | cytosol | 1.1.1.262 | rhj:HZY79_12550 | -
rxn05116 | H+ + 2-Amino-3-oxo-4-phosphonooxybutyrate => 3-Amino-2-oxopropyl phosphate + CO2 | cytosol | - | rhj:HZY79_12550 | -

Subsystem: Vitamin B6 metabolism